Microbial metabolism in diverse environments - Poseidonibacter lekithochrous (part 2 of 2)
KEGG pathway alk01120
Organism: Poseidonibacter lekithochrous (Prokaryotes > Bacteria > Campylobacterota > Poseidonibacter)
Projected from a reference pathway through KEGG orthologs, so not all of it need apply to this organism.

Further reactions
  2-Hydroxy-6-ketononatrienedioate <=> 2-Hydroxy-2,4-pentadienoate. 2-Hydroxy-6-ketononatrienedioate + H2O <=> 2-Hydroxy-2,4-pentadienoate + Fumarate (R06789, EC 3.7.1.14). Catalysed by 2-hydroxy-6-oxonona-2,4-dienedioate hydrolase: ALEK_2904.
  5-Carboxy-2-pentenoyl-CoA <=> (3S)-3-Hydroxyadipyl-CoA. 5-Carboxy-2-pentenoyl-CoA + H2O <=> (3S)-3-Hydroxyadipyl-CoA (R06942, EC 4.2.1.17). Catalysed by 3-hydroxyacyl-CoA dehydrogenase / enoyl-CoA hydratase / 3-hydroxybutyryl-CoA epimerase: fadJ.
  (3S)-3-Hydroxyadipyl-CoA <=> 3-Oxoadipyl-CoA. (3S)-3-Hydroxyadipyl-CoA + NAD+ <=> 3-Oxoadipyl-CoA + NADH + H+ (R06941, EC 1.1.1.157, 1.1.1.35). Catalysed by 3-hydroxybutyryl-CoA dehydrogenase: ALEK_0068; 3-hydroxyacyl-CoA dehydrogenase / enoyl-CoA hydratase / 3-hydroxybutyryl-CoA epimerase: fadJ.
  3-Oxoadipyl-CoA <=> Succinyl-CoA. Succinyl-CoA + Acetyl-CoA <=> CoA + 3-Oxoadipyl-CoA (R00829, EC 2.3.1.16). Catalysed by acetyl-CoA acyltransferase: fadI.
  Acetate <=> Acetyl-CoA. ATP + Acetate + CoA <=> AMP + Diphosphate + Acetyl-CoA (R00235, EC 6.2.1.1). Catalysed by acetyl-CoA synthetase: acs (ALEK_2262), ALEK_2813.
  10-Formyltetrahydrofolate <=> 5,10-Methenyltetrahydrofolate. 5,10-Methenyltetrahydrofolate + H2O <=> 10-Formyltetrahydrofolate + H+ (R01655, EC 3.5.4.9). Catalysed by methylenetetrahydrofolate dehydrogenase (NADP+) / methenyltetrahydrofolate cyclohydrolase: folD (ALEK_0944).
  5,10-Methenyltetrahydrofolate <=> 5,10-Methylenetetrahydrofolate. 5,10-Methylenetetrahydrofolate + NADP+ <=> 5,10-Methenyltetrahydrofolate + NADPH (R01220, EC 1.5.1.5). Catalysed by methylenetetrahydrofolate dehydrogenase (NADP+) / methenyltetrahydrofolate cyclohydrolase: folD.
  Maleic acid <=> Fumarate (R01087, EC 5.2.1.1). Catalysed by maleate isomerase: ALEK_0345.
  (2R)-3-Sulfolactate <=> 3-Sulfopyruvate. (2R)-3-Sulfolactate + NAD+ <=> 3-Sulfopyruvate + NADH + H+ (R07136, EC 1.1.1.37). Catalysed by malate dehydrogenase: mdh.
  L-Aspartate <=> 4-Phospho-L-aspartate. ATP + L-Aspartate <=> ADP + 4-Phospho-L-aspartate (R00480, EC 2.7.2.4). Catalysed by aspartate kinase: lysC (ALEK_1849).
  4-Phospho-L-aspartate <=> L-Aspartate 4-semialdehyde. L-Aspartate 4-semialdehyde + Orthophosphate + NADP+ <=> 4-Phospho-L-aspartate + NADPH + H+ (R02291, EC 1.2.1.11). Catalysed by aspartate-semialdehyde dehydrogenase: asd (ALEK_2518).
  D-Fructose 6-phosphate <=> D-Fructose 1,6-bisphosphate. ATP + D-Fructose 6-phosphate <=> ADP + D-Fructose 1,6-bisphosphate (R00756, EC 2.7.1.11). Catalysed by 6-phosphofructokinase 1: pfk (ALEK_2213).
  Oxaloacetate <=> Phosphoenolpyruvate. ATP + Oxaloacetate <=> ADP + Phosphoenolpyruvate + CO2 (R00341, EC 4.1.1.49). Catalysed by phosphoenolpyruvate carboxykinase (ATP): pckA (ALEK_1827).
  (S)-Malate <=> Pyruvate + CO2. (S)-Malate + NADP+ <=> Pyruvate + CO2 + NADPH + H+ (R00216, EC 1.1.1.40). Catalysed by malate dehydrogenase (oxaloacetate-decarboxylating)(NADP+): maeA (ALEK_1959).
  Thiosulfate <=> Sulfate. Thiosulfate + 5 H2O + 8 Ferricytochrome c <=> 2 Sulfate + 8 Ferrocytochrome c + 10 H+ (R10151). Catalysed by L-cysteine S-thiosulfotransferase: ALEK_2887; L-cysteine S-thiosulfotransferase: soxX (ALEK_2890); S-sulfosulfanyl-L-cysteine sulfohydrolase: soxB (ALEK_2884); sulfane dehydrogenase subunit SoxC: soxC (ALEK_2892); sulfur-oxidizing protein SoxY: soxY (ALEK_2889); sulfur-oxidizing protein SoxZ: soxZ (ALEK_2888); S-disulfanyl-L-cysteine oxidoreductase SoxD: soxD (ALEK_2891).
  Hydrogen sulfide <=> Sulfur. Hydrogen sulfide + 2 Ferricytochrome c <=> Sulfur + 2 Ferrocytochrome c + 2 H+ (R09499, EC 1.8.2.3). Catalysed by cytochrome subunit of sulfide dehydrogenase: ALEK_0043.
  Acetaldehyde <=> Acetate. Acetaldehyde + NADP+ + H2O <=> Acetate + NADPH + H+ (R00711, EC 1.2.1.-). Catalysed by aldehyde dehydrogenase: aldB (ALEK_0622).
  Glycolate <=> Glyoxylate. Glycolate + Oxygen <=> Glyoxylate + Hydrogen peroxide (R00475, EC 1.1.3.15). Catalysed by glycolate dehydrogenase FAD-linked subunit: ALEK_2645; glycolate dehydrogenase iron-sulfur subunit: ALEK_1801.
  Glycolate <=> Glyoxylate. Glycolate + Acceptor <=> Glyoxylate + Reduced acceptor (R00476, EC 1.1.99.14). Catalysed by glycolate dehydrogenase FAD-linked subunit: ALEK_2645; glycolate dehydrogenase iron-sulfur subunit: ALEK_1801.
  Succinate + 2-Hydroxy-2,4-pentadienoate <=> 2-Hydroxy-6-oxonona-2,4-diene-1,9-dioate. 2-Hydroxy-2,4-pentadienoate + Succinate <=> 2-Hydroxy-6-oxonona-2,4-diene-1,9-dioate + H2O (R02603, EC 3.7.1.14). Catalysed by 2-hydroxy-6-oxonona-2,4-dienedioate hydrolase: ALEK_2904.
  Pyruvate <=> Phosphoenolpyruvate. ATP + Pyruvate <=> ADP + Phosphoenolpyruvate (R00200, EC 2.7.1.40). Catalysed by pyruvate kinase: pykF1 (ALEK_1947), pykF2 (ALEK_3066).
  (S)-3-Hydroxybutanoyl-CoA <=> Acetoacetyl-CoA. (S)-3-Hydroxybutanoyl-CoA + NADP+ <=> Acetoacetyl-CoA + NADPH + H+ (R01976, EC 1.1.1.157). Catalysed by 3-hydroxybutyryl-CoA dehydrogenase: ALEK_0068.
  L-Glutamate <=> L-Glutamine. 2 L-Glutamate + NADP+ <=> L-Glutamine + 2-Oxoglutarate + NADPH + H+ (R00114, EC 1.4.1.13). Catalysed by glutamate synthase (NADPH) large chain: gltB; glutamate synthase (NADPH) small chain: ALEK_0027, gltD.
  L-Glutamate <=> 2-Oxoglutarate. L-Glutamate + NAD+ + H2O <=> 2-Oxoglutarate + Ammonia + NADH + H+ (R00243, EC 1.4.1.2). Catalysed by glutamate dehydrogenase: gdh2 (ALEK_1180).
  L-Glutamate <=> L-Glutamyl-tRNA(Glu). tRNA(Glu) + L-Glutamate + ATP <=> L-Glutamyl-tRNA(Glu) + Diphosphate + AMP (R05578, EC 6.1.1.17). Catalysed by glutamyl-tRNA synthetase: gltX2 (ALEK_0108), gltX1 (ALEK_1841).
  L-Glutamyl-tRNA(Glu) <=> (S)-4-Amino-5-oxopentanoate. L-Glutamyl-tRNA(Glu) + NADPH + H+ <=> (S)-4-Amino-5-oxopentanoate + tRNA(Glu) + NADP+ (R04109, EC 1.2.1.70). Catalysed by glutamyl-tRNA reductase: hemA (ALEK_0632).
  (S)-4-Amino-5-oxopentanoate <=> 5-Aminolevulinate. 5-Aminolevulinate <=> (S)-4-Amino-5-oxopentanoate (R02272, EC 5.4.3.8). Catalysed by glutamate-1-semialdehyde 2,1-aminomutase: hemL (ALEK_1570).
  5-Aminolevulinate <=> Porphobilinogen. 2 5-Aminolevulinate <=> Porphobilinogen + 2 H2O (R00036, EC 4.2.1.24). Catalysed by porphobilinogen synthase: hemB (ALEK_1809).
  Porphobilinogen <=> Hydroxymethylbilane. 4 Porphobilinogen + H2O <=> Hydroxymethylbilane + 4 Ammonia (R00084, EC 2.5.1.61). Catalysed by hydroxymethylbilane synthase: hemC (ALEK_3029).
  Hydroxymethylbilane <=> Uroporphyrinogen III. Hydroxymethylbilane <=> Uroporphyrinogen III + H2O (R03165, EC 4.2.1.75). Catalysed by uroporphyrinogen-III synthase: hemD (ALEK_1867).
  Uroporphyrinogen III <=> Precorrin 2. 2 S-Adenosyl-L-methionine + Uroporphyrinogen III <=> 2 S-Adenosyl-L-homocysteine + Precorrin 2 (R03194, EC 2.1.1.107). Catalysed by uroporphyrin-III C-methyltransferase: cysG1 (ALEK_0526), cysG2 (ALEK_0585).
  3-Phospho-D-glycerate <=> 3-Phosphonooxypyruvate. 3-Phospho-D-glycerate + NAD+ <=> 3-Phosphonooxypyruvate + NADH + H+ (R01513, EC 1.1.1.95). Catalysed by D-3-phosphoglycerate dehydrogenase / 2-oxoglutarate reductase: serA (ALEK_0439).
  D-Ribose 5-phosphate <=> 5-Phospho-alpha-D-ribose 1-diphosphate. ATP + D-Ribose 5-phosphate <=> AMP + 5-Phospho-alpha-D-ribose 1-diphosphate (R01049, EC 2.7.6.1). Catalysed by ribose-phosphate pyrophosphokinase: prs (ALEK_0741).
  Glutaconyl-1-CoA <=> Crotonoyl-CoA. Glutaconyl-1-CoA <=> Crotonoyl-CoA + CO2 (R03028, EC 1.3.8.6, 7.2.4.5). Catalysed by carboxybiotin decarboxylase: oadB (ALEK_1828).
  D-Lysine <=> 6-Amino-2-oxohexanoate. D-Lysine + 2-Oxo acid <=> 6-Amino-2-oxohexanoate + D-Amino acid (R02851, EC 2.6.1.21). Catalysed by D-alanine transaminase: ALEK_2074.
  L-Serine <=> O-Acetyl-L-serine. L-Serine + Acetyl-CoA <=> O-Acetyl-L-serine + CoA (R00586, EC 2.3.1.30). Catalysed by serine O-acetyltransferase: cysE (ALEK_2185), ALEK_2359.
  Hydrogen sulfide + O-Acetyl-L-serine <=> Acetate + L-Cysteine. O-Acetyl-L-serine + Hydrogen sulfide <=> L-Cysteine + Acetate (R00897, EC 2.5.1.47). Catalysed by cysteine synthase: cysK (ALEK_3416).
  L-Serine <=> 5,10-Methylenetetrahydromethanopterin. L-Serine + 5,6,7,8-Tetrahydromethanopterin <=> 5,10-Methylenetetrahydromethanopterin + Glycine + H2O (R09099, EC 2.1.2.1). Catalysed by glycine hydroxymethyltransferase: glyA1, glyA2.
  2-Phospho-D-glycerate <=> 3-Phospho-D-glycerate (R01518, EC 5.4.2.12). Catalysed by 2,3-bisphosphoglycerate-independent phosphoglycerate mutase: pgm (ALEK_2935).
  alpha-D-Glucose 6-phosphate <=> beta-D-Fructose 6-phosphate (R02740, EC 5.3.1.9). Catalysed by glucose-6-phosphate isomerase: pgi.
  4-Hydroxybenzoate <=> Phenol. 4-Hydroxybenzoate <=> Phenol + CO2 (R01238, EC 4.1.1.61). Catalysed by flavin prenyltransferase: ubiX (ALEK_2180).
  Formate <=> CO2. Formate + NAD+ <=> H+ + CO2 + NADH (R00519, EC 1.17.1.9). Catalysed by formate dehydrogenase major subunit: fdhA (ALEK_1326); formate dehydrogenase iron-sulfur subunit: fdhGII (ALEK_1327); formate dehydrogenase subunit gamma: fdhC (ALEK_1774).
  2,3-Dihydroxytoluene <=> 2-Hydroxy-6-keto-2,4-heptadienoate. 2,3-Dihydroxytoluene + Oxygen <=> 2-Hydroxy-6-keto-2,4-heptadienoate (R04089, EC 1.13.11.2). Catalysed by catechol 2,3-dioxygenase: dmpB.
  Toluene <=> o-Cresol. Toluene + Oxygen + NADH + H+ <=> o-Cresol + NAD+ + H2O (R03560, EC 1.14.13.243). Catalysed by phenol/toluene 2-monooxygenase (NADH) P3/A3: dmpN; phenol/toluene 2-monooxygenase (NADH) P1/A1: dmpL; phenol/toluene 2-monooxygenase (NADH) P2/A2: dmpM; phenol/toluene 2-monooxygenase (NADH) P4/A4: dmpO; phenol/toluene 2-monooxygenase (NADH) P5/A5: dmpP; phenol/toluene 2-monooxygenase (NADH) P0/A0: dmpK.
  o-Cresol <=> 2,3-Dihydroxytoluene. o-Cresol + Oxygen + NADH + H+ <=> 2,3-Dihydroxytoluene + NAD+ + H2O (R03608, EC 1.14.13.243). Catalysed by phenol/toluene 2-monooxygenase (NADH) P3/A3: dmpN; phenol/toluene 2-monooxygenase (NADH) P1/A1: dmpL; phenol/toluene 2-monooxygenase (NADH) P2/A2: dmpM; phenol/toluene 2-monooxygenase (NADH) P4/A4: dmpO; phenol/toluene 2-monooxygenase (NADH) P5/A5: dmpP; phenol/toluene 2-monooxygenase (NADH) P0/A0: dmpK.
  D-Gluconic acid <=> 2-Keto-D-gluconic acid. D-Gluconic acid + FAD <=> 2-Keto-D-gluconic acid + FADH2 (R01741, EC 1.1.99.3). Catalysed by gluconate 2-dehydrogenase gamma chain: ALEK_2140.
  L-Aspartate 4-semialdehyde <=> (2S,4S)-4-Hydroxy-2,3,4,5-tetrahydrodipicolinate. L-Aspartate 4-semialdehyde + Pyruvate <=> (2S,4S)-4-Hydroxy-2,3,4,5-tetrahydrodipicolinate + H2O (R10147, EC 4.3.3.7). Catalysed by 4-hydroxy-tetrahydrodipicolinate synthase: dapA (ALEK_2460).
  3-Hydroxypimeloyl-CoA <=> 3-Oxopimeloyl-CoA. 3-Hydroxypimeloyl-CoA + NAD+ <=> 3-Oxopimeloyl-CoA + NADH + H+ (R05305, EC 1.1.1.35). Catalysed by 3-hydroxyacyl-CoA dehydrogenase / enoyl-CoA hydratase / 3-hydroxybutyryl-CoA epimerase: fadJ.
  3-Oxopimeloyl-CoA <=> Glutaryl-CoA. 3-Oxopimeloyl-CoA + CoA <=> Glutaryl-CoA + Acetyl-CoA (R05586, EC 2.3.1.16). Catalysed by acetyl-CoA acyltransferase: fadI.
  Ammonia <=> L-Glutamine. ATP + L-Glutamate + Ammonia <=> ADP + Orthophosphate + L-Glutamine (R00253, EC 6.3.1.2). Catalysed by glutamine synthetase: glnA (ALEK_2938).
  3'-Phosphoadenylyl sulfate <=> Adenylyl sulfate. 3'-Phosphoadenylyl sulfate + H2O <=> Adenylyl sulfate + Orthophosphate (R00508, EC 3.1.3.7). Catalysed by bifunctional oligoribonuclease and PAP phosphatase NrnA: nrnA (ALEK_0428).
  Sulfite <=> Sulfate. Sulfite + H2O + 2 Ferricytochrome c <=> Sulfate + 2 Ferrocytochrome c + 2 H+ (R00528, EC 1.8.2.1). Catalysed by sulfite dehydrogenase (cytochrome) subunit A: sorA (ALEK_2040).
  O-Succinyl-L-homoserine + Hydrogen sulfide <=> L-Homocysteine + Succinate (R01288, EC 2.5.1.48). Catalysed by cystathionine gamma-synthase: ALEK_0880.
  Hydrogen sulfide <=> Polysulfide. n Hydrogen sulfide + n Quinone <=> Polysulfide + n Hydroquinone (R10152, EC 1.8.5.4). Catalysed by sulfide:quinone oxidoreductase: ALEK_0241.
  Thiosulfate <=> Sulfite. Thiosulfate + Cyanide ion <=> Sulfite + Thiocyanate (R01931, EC 2.8.1.1). Catalysed by thiosulfate/3-mercaptopyruvate sulfurtransferase: ALEK_0499; thiosulfate sulfurtransferase: ALEK_1354.
  Parapyruvate <=> Pyruvate. Parapyruvate <=> 2 Pyruvate (R00008, EC 4.1.3.17). Catalysed by 4-hydroxy-4-methyl-2-oxoglutarate aldolase: ALEK_0907.
  D-Glucose 1-phosphate <=> UDP-glucose. UTP + D-Glucose 1-phosphate <=> Diphosphate + UDP-glucose (R00289, EC 2.7.7.9). Catalysed by UTP--glucose-1-phosphate uridylyltransferase: galU (ALEK_0972); UTP---glucose-1-phosphate uridylyltransferase: ALEK_2349.
  UDP-glucose <=> UDP-glucuronate. UDP-glucose + H2O + 2 NAD+ <=> UDP-glucuronate + 2 NADH + 2 H+ (R00286, EC 1.1.1.22). Catalysed by UDPglucose 6-dehydrogenase: ALEK_0971.
  4-Carboxy-4-hydroxy-2-oxoadipate <=> Pyruvate + Oxaloacetate. 4-Carboxy-4-hydroxy-2-oxoadipate <=> Oxaloacetate + Pyruvate (R00350, EC 4.1.3.17). Catalysed by 4-hydroxy-4-methyl-2-oxoglutarate aldolase: ALEK_0907.
  O-Phospho-L-serine <=> L-Serine. O-Phospho-L-serine + H2O <=> L-Serine + Orthophosphate (R00582, EC 3.1.3.3). Catalysed by phosphoserine phosphatase: serB (ALEK_3128).
  D-Fructose 1-phosphate <=> Glycerone phosphate. D-Fructose 1-phosphate <=> Glycerone phosphate + D-Glyceraldehyde (R02568, EC 4.1.2.13). Catalysed by fructose-bisphosphate aldolase, class II: fbaA.
  D-Glucose 1-phosphate <=> alpha-D-Glucose 6-phosphate (R00959, EC 5.4.2.2). Catalysed by phosphoglucomutase: pgmA (ALEK_2794); phosphomannomutase / phosphoglucomutase: ALEK_0034, ALEK_1010.
  Butanal <=> Butanoyl-CoA. Butanal + CoA + NAD+ <=> Butanoyl-CoA + NADH + H+ (R01172, EC 1.2.1.10, 1.2.1.87). Catalysed by acetaldehyde/propanal dehydrogenase: dmpF.
  Butanoyl-CoA <=> Crotonoyl-CoA. Butanoyl-CoA + FAD <=> FADH2 + Crotonoyl-CoA (R01175, EC 1.3.8.1). Catalysed by butyryl-CoA dehydrogenase: ALEK_0063.
  Pyridoxamine <=> Pyridoxal. Pyridoxamine + H2O + Oxygen <=> Pyridoxal + Ammonia + Hydrogen peroxide (R01710, EC 1.4.3.5). Catalysed by pyridoxamine 5'-phosphate oxidase: pdxH (ALEK_1274).
  Pyridoxine <=> Pyridoxal. Pyridoxine + Oxygen <=> Pyridoxal + Hydrogen peroxide (R01711, EC 1.4.3.5). Catalysed by pyridoxamine 5'-phosphate oxidase: pdxH.
  L-Homoserine <=> O-Phospho-L-homoserine. ATP + L-Homoserine <=> ADP + O-Phospho-L-homoserine (R01771, EC 2.7.1.39). Catalysed by homoserine kinase: thrB (ALEK_0432).
  O-Phospho-L-homoserine <=> L-Threonine. O-Phospho-L-homoserine + H2O <=> L-Threonine + Orthophosphate (R01466, EC 4.2.3.1). Catalysed by threonine synthase: thrC (ALEK_0460).
  L-Threonine <=> Glycine. L-Threonine <=> Glycine + Acetaldehyde (R00751, EC 4.1.2.48). Catalysed by threonine aldolase: ALEK_0352.
  L-Homoserine <=> L-Aspartate 4-semialdehyde. L-Homoserine + NAD+ <=> L-Aspartate 4-semialdehyde + NADH + H+ (R01773, EC 1.1.1.3). Catalysed by homoserine dehydrogenase: hom (ALEK_0121).
  L-Homoserine <=> L-Aspartate 4-semialdehyde. L-Homoserine + NADP+ <=> L-Aspartate 4-semialdehyde + NADPH + H+ (R01775, EC 1.1.1.3). Catalysed by homoserine dehydrogenase: hom.
  L-Homoserine <=> O-Succinyl-L-homoserine. Succinyl-CoA + L-Homoserine <=> CoA + O-Succinyl-L-homoserine (R01777, EC 2.3.1.46). Catalysed by homoserine O-acetyltransferase/O-succinyltransferase: metX (ALEK_1620).
  2-Dehydro-3-deoxy-L-rhamnonate <=> 2,4-Diketo-3-deoxy-L-fuconate. 2-Dehydro-3-deoxy-L-rhamnonate + NAD+ <=> 2,4-Diketo-3-deoxy-L-fuconate + NADH + H+ (R11339, EC 1.1.1.401). Catalysed by 2-dehydro-3-deoxy-L-rhamnonate dehydrogenase (NAD+): ALEK_0863.
  Trimethylamine N-oxide <=> Trimethylamine. Trimethylamine + 2 Ferricytochrome c + H2O <=> Trimethylamine N-oxide + 2 Ferrocytochrome c + 2 H+ (R02560, EC 1.7.2.3). Catalysed by trimethylamine-N-oxide reductase (cytochrome c): ALEK_0191.
  N-Succinyl-LL-2,6-diaminoheptanedioate <=> LL-2,6-Diaminoheptanedioate. N-Succinyl-LL-2,6-diaminoheptanedioate + H2O <=> Succinate + LL-2,6-Diaminoheptanedioate (R02734, EC 3.5.1.18). Catalysed by succinyl-diaminopimelate desuccinylase: dapE (ALEK_1649).
  LL-2,6-Diaminoheptanedioate <=> meso-2,6-Diaminoheptanedioate (R02735, EC 5.1.1.7). Catalysed by diaminopimelate epimerase: dapF (ALEK_0137).
  meso-2,6-Diaminoheptanedioate <=> L-Lysine. meso-2,6-Diaminoheptanedioate <=> L-Lysine + CO2 (R00451, EC 4.1.1.20). Catalysed by diaminopimelate decarboxylase: lysA (ALEK_0326).
  L-Fuculose 1-phosphate <=> (S)-Lactaldehyde + Glycerone phosphate. L-Fuculose 1-phosphate <=> Glycerone phosphate + (S)-Lactaldehyde (R02262, EC 4.1.2.17). Catalysed by L-fuculose-phosphate aldolase: ALEK_2079.
  D-Allose 6-phosphate <=> D-Allulose 6-phosphate (R09030, EC 5.3.1.6). Catalysed by ribose 5-phosphate isomerase B: rpiB.
  7-Methyl-3-oxo-6-octenoyl-CoA <=> 5-Methylhex-4-enoyl-CoA + Acetyl-CoA. 7-Methyl-3-oxo-6-octenoyl-CoA + CoA <=> 5-Methylhex-4-enoyl-CoA + Acetyl-CoA (R08091, EC 2.3.1.16). Catalysed by acetyl-CoA acyltransferase: fadI.
  (2E)-5-Methylhexa-2,4-dienoyl-CoA <=> 3-Hydroxy-5-methylhex-4-enoyl-CoA. (2E)-5-Methylhexa-2,4-dienoyl-CoA + H2O <=> 3-Hydroxy-5-methylhex-4-enoyl-CoA (R08093, EC 4.2.1.17). Catalysed by 3-hydroxyacyl-CoA dehydrogenase / enoyl-CoA hydratase / 3-hydroxybutyryl-CoA epimerase: fadJ.
  3-Hydroxy-5-methylhex-4-enoyl-CoA <=> 5-Methyl-3-oxo-4-hexenoyl-CoA. 3-Hydroxy-5-methylhex-4-enoyl-CoA + NAD+ <=> 5-Methyl-3-oxo-4-hexenoyl-CoA + NADH + H+ (R08094, EC 1.1.1.35). Catalysed by 3-hydroxyacyl-CoA dehydrogenase / enoyl-CoA hydratase / 3-hydroxybutyryl-CoA epimerase: fadJ.
  5-Methyl-3-oxo-4-hexenoyl-CoA <=> 3-Methylcrotonyl-CoA. 5-Methyl-3-oxo-4-hexenoyl-CoA + CoA <=> 3-Methylcrotonyl-CoA + Acetyl-CoA (R08095, EC 2.3.1.16). Catalysed by acetyl-CoA acyltransferase: fadI.
  2,3,4,5-Tetrahydrodipicolinate <=> (2S,4S)-4-Hydroxy-2,3,4,5-tetrahydrodipicolinate. 2,3,4,5-Tetrahydrodipicolinate + NAD+ + H2O <=> (2S,4S)-4-Hydroxy-2,3,4,5-tetrahydrodipicolinate + NADH + H+ (R04198, EC 1.17.1.8). Catalysed by 4-hydroxy-tetrahydrodipicolinate reductase: dapB (ALEK_0404).
  2,3,4,5-Tetrahydrodipicolinate <=> (2S,4S)-4-Hydroxy-2,3,4,5-tetrahydrodipicolinate. 2,3,4,5-Tetrahydrodipicolinate + NADP+ + H2O <=> (2S,4S)-4-Hydroxy-2,3,4,5-tetrahydrodipicolinate + NADPH + H+ (R04199, EC 1.17.1.8). Catalysed by 4-hydroxy-tetrahydrodipicolinate reductase: dapB.
  2,3,4,5-Tetrahydrodipicolinate <=> N-Succinyl-2-L-amino-6-oxoheptanedioate. Succinyl-CoA + 2,3,4,5-Tetrahydrodipicolinate + H2O <=> CoA + N-Succinyl-2-L-amino-6-oxoheptanedioate (R04365, EC 2.3.1.117). Catalysed by 2,3,4,5-tetrahydropyridine-2,6-dicarboxylate N-succinyltransferase: dapD (ALEK_1551).
  N-Succinyl-LL-2,6-diaminoheptanedioate <=> N-Succinyl-2-L-amino-6-oxoheptanedioate. N-Succinyl-LL-2,6-diaminoheptanedioate + 2-Oxoglutarate <=> N-Succinyl-2-L-amino-6-oxoheptanedioate + L-Glutamate (R04475, EC 2.6.1.17). Catalysed by acetylornithine/N-succinyldiaminopimelate aminotransferase: argD (ALEK_3063).
  3-Sulfocatechol <=> 2-Hydroxymuconate. 3-Sulfocatechol + Oxygen + H2O <=> 2-Hydroxymuconate + Sulfite (R07795, EC 1.13.11.2). Catalysed by catechol 2,3-dioxygenase: dmpB.
  Ethanol <=> Acetaldehyde. Ethanol + 2 Ferricytochrome c <=> 2 Ferrocytochrome c + Acetaldehyde + 2 H+ (R05198, EC 1.1.2.8). Catalysed by alcohol dehydrogenase (cytochrome c): ALEK_0614.
  2-Chloroethanol <=> Chloroacetaldehyde. 2-Chloroethanol + 2 Ferricytochrome c <=> Chloroacetaldehyde + 2 Ferrocytochrome c + 2 H+ (R05285, EC 1.1.2.8). Catalysed by alcohol dehydrogenase (cytochrome c): ALEK_0614.
  3-Vinylcatechol <=> 2-Hydroxy-6-oxoocta-2,4,7-trienoate. 3-Vinylcatechol + Oxygen <=> 2-Hydroxy-6-oxoocta-2,4,7-trienoate (R05404, EC 1.13.11.2). Catalysed by catechol 2,3-dioxygenase: dmpB.
  2-Hydroxy-6-oxoocta-2,4,7-trienoate <=> 2-Hydroxy-2,4-pentadienoate + Acrylic acid. 2-Hydroxy-6-oxoocta-2,4,7-trienoate + H2O <=> 2-Hydroxy-2,4-pentadienoate + Acrylic acid (R05362, EC 3.7.1.9). Catalysed by 2-hydroxymuconate-semialdehyde hydrolase: bphD.
  Benzoylacetyl-CoA <=> Benzoyl-CoA. Benzoylacetyl-CoA + CoA <=> Benzoyl-CoA + Acetyl-CoA (R05506, EC 2.3.1.16). Catalysed by acetyl-CoA acyltransferase: fadI.
  4-Chlorocatechol <=> 5-Chloro-2-hydroxymuconic semialdehyde. 4-Chlorocatechol + Oxygen <=> 5-Chloro-2-hydroxymuconic semialdehyde (R05406, EC 1.13.11.2). Catalysed by catechol 2,3-dioxygenase: dmpB.
  3-Hydroxy-5-oxohexanoate <=> 3-Hydroxy-5-oxohexanoyl-CoA. 3-Hydroxy-5-oxohexanoate + Acetyl-CoA <=> 3-Hydroxy-5-oxohexanoyl-CoA + Acetate (R07832, EC 2.8.3.8). Catalysed by acetate CoA/acetoacetate CoA-transferase alpha subunit: ALEK_0071; acetate CoA/acetoacetate CoA-transferase beta subunit: ALEK_0072.
  Trinitrotoluene <=> 4-Hydroxylamino-2,6-dinitrotoluene. Trinitrotoluene + 2 NADPH + 2 H+ <=> 4-Hydroxylamino-2,6-dinitrotoluene + 2 NADP+ + H2O (R08014, EC 1.-.-.-). Catalysed by N-ethylmaleimide reductase: ALEK_2378.
  2,4-Diamino-6-nitrotoluene <=> 2,4-Diamino-6-hydroxylaminotoluene (R08034, EC 1.12.99.6, 1.2.7.1). Catalysed by pyruvate ferredoxin oxidoreductase alpha subunit: porA; pyruvate ferredoxin oxidoreductase beta subunit: porB; pyruvate ferredoxin oxidoreductase delta subunit: porD; pyruvate ferredoxin oxidoreductase gamma subunit: porG; uptake hydrogenase small subunit: ALEK_1483.
  Trinitrotoluene <=> 4-Hydroxylamino-2,6-dinitrotoluene. Trinitrotoluene + 2 NADH + 2 H+ <=> 4-Hydroxylamino-2,6-dinitrotoluene + 2 NAD+ + H2O (R08017, EC 1.-.-.-). Catalysed by N-ethylmaleimide reductase: ALEK_2378.
  Trinitrotoluene <=> 2-Hydroxylamino-4,6-dinitrotoluene. Trinitrotoluene + 2 NADH + 2 H+ <=> 2-Hydroxylamino-4,6-dinitrotoluene + 2 NAD+ + H2O (R08042, EC 1.-.-.-). Catalysed by N-ethylmaleimide reductase: ALEK_2378.
  3,24-Dioxocholest-4-en-26-oyl-CoA <=> 3-Oxochol-4-en-24-oyl-CoA. 3,24-Dioxocholest-4-en-26-oyl-CoA + CoA <=> 3-Oxochol-4-en-24-oyl-CoA + Propanoyl-CoA (R13467, EC 2.3.1.16). Catalysed by acetyl-CoA acyltransferase: fadI.
  3,22-Dioxochol-4-en-24-oyl-CoA <=> 3-Oxopregnene-20-carboxyl-CoA. 3,22-Dioxochol-4-en-24-oyl-CoA + CoA <=> 3-Oxopregnene-20-carboxyl-CoA + Acetyl-CoA (R13471, EC 2.3.1.16). Catalysed by acetyl-CoA acyltransferase: fadI.
  3-[(3aS,4S,5R,7aS)-5-Hydroxy-7a-methyl-1-oxooctahydro-1H-inden-4-yl]-3-oxopropanoyl-CoA <=> (3aS,4S,5R,7aS)-5-Hydroxy-7a-methyl-1-oxooctahydro-1H-indene-4-carboxyl-CoA + Acetyl-CoA. 3-[(3aS,4S,5R,7aS)-5-Hydroxy-7a-methyl-1-oxooctahydro-1H-inden-4-yl]-3-oxopropanoyl-CoA + CoA <=> (3aS,4S,5R,7aS)-5-Hydroxy-7a-methyl-1-oxooctahydro-1H-indene-4-carboxyl-CoA + Acetyl-CoA (R13479, EC 2.3.1.16). Catalysed by acetyl-CoA acyltransferase: fadI.
  9-Carboxy-6-methyl-3,7-dioxononanoyl-CoA <=> 7-Carboxy-4-methyl-5-oxoheptanoyl-CoA. 9-Carboxy-6-methyl-3,7-dioxononanoyl-CoA + CoA <=> 7-Carboxy-4-methyl-5-oxoheptanoyl-CoA + Acetyl-CoA (R13483, EC 2.3.1.16). Catalysed by acetyl-CoA acyltransferase: fadI.

Modules complete in this genome
  Pentose phosphate pathway, non-oxidative phase, fructose-6P => ribose-5P (M00007)
  Denitrification, nitrate => nitrogen (M00529)
  Benzene degradation, benzene => catechol (M00548)
  Assimilatory nitrate reduction, nitrate => ammonia (M00531)
  Sulfur oxidation, SOX system, thiosulfate => sulfate (M00595)
  Catechol meta-cleavage, catechol => acetyl-CoA / 4-methylcatechol => propanoyl-CoA (M00569)
  Phosphate acetyltransferase-acetate kinase pathway, acetyl-CoA => acetate (M00579)
